Amino sugar and nucleotide sugar metabolism in Thioalkalivibrio nitratireducens (strain DSM 14787 / UNIQEM 213 / ALEN2)
Subsystem of Path2Models BMID000000142488, a genome-scale metabolic model of Thioalkalivibrio nitratireducens (strain DSM 14787 / UNIQEM 213 / ALEN2). It holds 29 reactions and 27 genes.
The model assigns no subsystems; reactions are grouped by the KEGG pathway of their KEGG reaction, so a group may be only a fragment of its pathway. Arrows are two-way because the pipeline did not curate directions.

1. D-mannose 6-phosphate 1,6-phosphomutase (MNXR4351_i), EC 5.4.2.8
   alpha-D-mannose 1-phosphate(2-) <-> D-mannopyranose 6-phosphate(2-)  (intracellular)
   Genes: TVNIR_0061

2. GDP-L-fucose:NADP+ 4-oxidoreductase (3,5-epimerizing) (MNXR2597_i), EC 1.1.1.271
   H(+) + GDP-4-dehydro-6-deoxy-alpha-D-mannose(2-) + NADPH <-> GDP-beta-L-fucose(2-) + NADP(+)  (intracellular)
   Genes: TVNIR_0634 or TVNIR_0677

3. UDP-N-acetylmuramate:NADP+ oxidoreductase (MNXR55988_i), EC 1.1.1.158
   H(+) + UDP-N-acetyl-3-O-(1-carboxylatovinyl)-alpha-D-glucosamine + NADPH <-> NADP(+) + UDP-N-acetyl-alpha-D-muramate  (intracellular)
   Genes: TVNIR_2602

4. UDP-N-acetylmuramate:NADP+ oxidoreductase (MNXR56251_i), EC 1.1.1.158
   H(+) + NADH(2-) + UDP-N-acetyl-3-O-(1-carboxylatovinyl)-alpha-D-glucosamine <-> UDP-N-acetyl-alpha-D-muramate + NAD(+)  (intracellular)
   Genes: TVNIR_2602

5. UDP-glucose:NAD+ 6-oxidoreductase (MNXR24865_i), EC 1.1.1.22
   H2O + UDP-D-glucose(2-) + 2 NAD(+) <-> 3 H(+) + 2 NADH(2-) + UDP-alpha-D-glucuronate(3-)  (intracellular)
   Genes: TVNIR_0060

6. R06894 (MNXR60312_i), EC 1.1.1.-
   H2O + 2 NAD(+) + UDP-N-acetyl-alpha-D-galactosamine <-> 2 H(+) + H(+) + 2 NADH(2-) + UDP-N-2-acetamido-2-deoxy-alpha-D-glucuronate  (intracellular)
   Genes: TVNIR_0671 or TVNIR_1836

7. UDP-N-acetyl-2-amino-2-deoxy-alpha-D-glucuronate:NAD+ 3-oxidoreductase (MNXR61390_i), EC 1.1.1.-, 1.1.1.335
   H(+) + NADH(2-) + UDP-2-acetamido-2-deoxy-alpha-D-ribo-hex-3-uluronate <-> UDP-N-2-acetamido-2-deoxy-alpha-D-glucuronate + NAD(+)  (intracellular)
   Genes: TVNIR_0687

8. UDP-glucuronate 4-epimerase (MNXR5459_i), EC 5.1.3.6
   UDP-alpha-D-galacturonate <-> UDP-alpha-D-glucuronate(3-)  (intracellular)
   Genes: TVNIR_0056

9. GDP-mannose 4,6-hydro-lyase (GDP-4-dehydro-6-deoxy-D-mannose-forming) (MNXR2783_i), EC 4.2.1.47
   H2O + GDP-4-dehydro-6-deoxy-alpha-D-mannose(2-) <-> GDP-alpha-D-mannose  (intracellular)
   Genes: TVNIR_0680

10. UDP-glucose 4-epimerase (MNXR55998_i), EC 5.1.3.2
   UDP-D-glucose(2-) <-> UDP-alpha-D-galactose  (intracellular)
   Genes: TVNIR_3850

11. UDP-N-acetyl-D-glucosamine 2-epimerase (MNXR55977_i), EC 3.2.1.-, 3.2.1.183, 5.1.3.14
   H2O + UDP-N-acetyl-alpha-D-glucosamine(2-) <-> H(+) + UDP + N-acetyl-alpha-D-mannosamine  (intracellular)
   Genes: TVNIR_0625

12. UDP-N-acetyl-D-glucosamine 2-epimerase (MNXR55976_i), EC 5.1.3.14
   UDP-N-acetyl-alpha-D-glucosamine(2-) <-> UDP-N-acetyl-alpha-D-mannosamine  (intracellular)
   Genes: TVNIR_0625

13. Phosphoenolpyruvate:UDP-N-acetyl-D-glucosamine 1-carboxyvinyl-transferase (MNXR55980_i), EC 2.5.1.7
   UDP-N-acetyl-alpha-D-glucosamine(2-) + phosphoenolpyruvate <-> UDP-N-acetyl-3-O-(1-carboxylatovinyl)-alpha-D-glucosamine + phosphate  (intracellular)
   Genes: TVNIR_2629

14. chitobiose N-acetylglucosaminohydrolase (MNXR5635_i), EC 3.2.1.52
   N,N'-diacetylchitobiose + H2O <-> 2 N-acetyl-D-glucosamine  (intracellular)
   Genes: TVNIR_1608

15. acetyl-CoA:UDP-2-acetamido-3-amino-2,3-dideoxy-alpha-D-glucuronate 3-N-acetyltransferase (MNXR57324_i), EC 2.3.1.201, 2.3.1.-
   H(+) + CoA + UDP-2,3-diacetamido-2,3-dideoxy-alpha-D-glucuronate <-> acetyl-CoA(4-) + UDP-2-acetamido-3-amino-2,3-dideoxy-alpha-D-glucuronate  (intracellular)
   Genes: TVNIR_0689

16. UDP-2-acetamido-3-amino-2,3-dideoxy-alpha-D-glucuronate:2-oxoglutarate aminotransferase (MNXR61391_i), EC 2.6.1.-, 2.6.1.98
   2-oxoglutarate + UDP-2-acetamido-3-amino-2,3-dideoxy-alpha-D-glucuronate <-> UDP-2-acetamido-2-deoxy-alpha-D-ribo-hex-3-uluronate + L-glutamate  (intracellular)
   Genes: TVNIR_0691

17. L-glutamine:D-fructose-6-phosphate isomerase (deaminating) (MNXR37162_i), EC 2.6.1.16
   L-glutamine zwitterion + beta-D-fructofuranose 6-phosphate(2-) <-> 2-ammonio-2-deoxy-D-glucopyranose 6-phosphate(1-) + L-glutamate  (intracellular)
   Genes: TVNIR_3719

18. D-Glucosamine 1-phosphate 1,6-phosphomutase (MNXR4183_i), EC 5.4.2.10, 5.4.2.2
   alpha-D-glucosamine 1-phosphate(1-) <-> 2-ammonio-2-deoxy-D-glucopyranose 6-phosphate(1-)  (intracellular)
   Genes: TVNIR_3129

19. D-glucosamine-6-phosphate aminohydrolase (ketol isomerizing) (MNXR37125_i), EC 3.5.99.6
   H2O + 2-ammonio-2-deoxy-D-glucopyranose 6-phosphate(1-) <-> NH4(+) + beta-D-fructofuranose 6-phosphate(2-)  (intracellular)
   Genes: TVNIR_3719

20. alpha-D-Glucose 6-phosphate ketol-isomerase (MNXR35757_i), EC 5.3.1.9
   beta-D-fructofuranose 6-phosphate(2-) <-> alpha-D-glucose 6-phosphate(2-)  (intracellular)
   Genes: TVNIR_2808

21. alpha-D-Glucose 1-phosphate 1,6-phosphomutase (MNXR34277_i), EC 5.4.2.10, 5.4.2.2, 5.4.2.5, 5.4.2.6, 5.4.2.8
   alpha-D-glucose 6-phosphate(2-) <-> alpha-D-glucose 1-phosphate(2-)  (intracellular)
   Genes: TVNIR_0061 or TVNIR_1448

22. UTP:alpha-D-glucose-1-phosphate uridylyltransferase (MNXR37123_i), EC 2.7.7.9
   H(+) + diphosphate(3-) + UDP-D-glucose(2-) <-> H(+) + UTP (3-) + alpha-D-glucose 1-phosphate(2-)  (intracellular)
   Genes: TVNIR_1801

23. ATP:alpha-D-glucose-1-phosphate adenylyltransferase (MNXR33815_i), EC 2.7.7.27
   H(+) + ATP + alpha-D-glucose 1-phosphate(2-) <-> diphosphate(3-) + ADP-D-glucose  (intracellular)
   Genes: TVNIR_1195 or TVNIR_1268

24. UTP:N-acetyl-alpha-D-glucosamine-1-phosphate uridylyltransferase (MNXR5200_i), EC 2.7.7.23
   H(+) + diphosphate(3-) + UDP-N-acetyl-alpha-D-glucosamine(2-) <-> H(+) + UTP (3-) + N-acetyl-alpha-D-glucosamine 1-phosphate(2-)  (intracellular)
   Genes: TVNIR_3718

25. Acetyl-CoA:D-glucosamine-1-phosphate N-acetyltransferase (MNXR2417_i), EC 2.3.1.157
   H(+) + CoA + N-acetyl-alpha-D-glucosamine 1-phosphate(2-) <-> acetyl-CoA(4-) + alpha-D-glucosamine 1-phosphate(1-)  (intracellular)
   Genes: TVNIR_3718

26. ATP:alpha-D-glucose 6-phosphotransferase (MNXR14890_i), EC 2.7.1.1, 2.7.1.2
   H(+) + alpha-D-glucose 6-phosphate(2-) + ADP <-> ATP + alpha-D-glucose  (intracellular)
   Genes: TVNIR_2210

27. Polyphosphate:D-glucose 6-phosphotransferase (MNXR14977_i), EC 2.7.1.63
   an oligophosphate + alpha-D-glucose <-> an oligophosphate + alpha-D-glucose 6-phosphate(2-)  (intracellular)
   Genes: TVNIR_2210

28. ATP:D-fructose 6-phosphotransferase (MNXR35952_i), EC 2.7.1.1, 2.7.1.4
   H(+) + ADP + beta-D-fructofuranose 6-phosphate(2-) <-> beta-D-fructofuranose + ATP  (intracellular)
   Genes: TVNIR_3748

29. 2,3-diacetamido-2,3-dideoxy-alpha-D-glucuronate 2-epimerase (MNXR18951_i), EC 5.1.3.23
   UDP-2,3-diacetamido-2,3-dideoxy-alpha-D-glucuronate <-> UDP-2,3-diacetamido-2,3-dideoxy-alpha-D-mannuronate  (intracellular)
   Genes: TVNIR_0699

Genes: TVNIR_2808, TVNIR_0061, TVNIR_1448, TVNIR_2210, TVNIR_1801, TVNIR_0060, TVNIR_3748, TVNIR_0634, TVNIR_0677, TVNIR_0680, TVNIR_3850, TVNIR_3719, TVNIR_0056, TVNIR_1195, TVNIR_1268, TVNIR_3718, TVNIR_0625, TVNIR_3129, TVNIR_2629, TVNIR_2602, TVNIR_1608, TVNIR_0671, TVNIR_1836, TVNIR_0687, TVNIR_0691, TVNIR_0689, TVNIR_0699